Pathway: Exopolysaccharide biosynthesis - Bacillus sp. PVC-6B
KEGG pathway bapv00543
Organism: Bacillus sp. PVC-6B
The steps and any description are KEGG's general ones. This genome's genes are matched to them by orthology.
Only part of this genome's gene assignments is listed here.
Class: Metabolism > Glycan biosynthesis and metabolism

Extracellular polysaccharides or exopolysaccharides (EPS) are diverse macromolecules synthesized by microorganisms and secreted into the surrounding environment. Major parts of biofilms for bacterial communities are formed by exopolysaccharides, such as colonic acid, alginate, Psl polysaccharide, poly-N-acetyl-glucosamine and vibrio polysaccharide. Other examples of EPSs include amylovoran and stewartan in plant-pathogenic bacteria, as well as industrially used xanthan.

## Genes
cysE (ACLOAS_00620): serine O-acetyltransferase [K00640; EC 2.3.1.30]
